Glyoxylate and dicarboxylate metabolism in Thermoanaerobacter sp. X514
Subsystem of Thermoanaerobacter sp. X514 (ModelSEED/ProjectNotebooks), a genome-scale metabolic model of Thermoanaerobacter sp. X514. It holds 6 reactions and 6 genes.
The model file names no subsystems; reactions are grouped by the subsystem or pathway that their identifiers have in BiGG, VMH, KEGG or MetaCyc, so a group may be only a fragment of its pathway.

- Glycolaldehyde + H2O + NAD ⇌ NADH + 2 H+ + Glycolate in the cytosol. glycolaldehyde:NAD+ oxidoreductase (EC 1.2.1.21), encoded by GAP.
- NADP + Glycolate ⇌ Glyoxalate + H+ + NADPH in the cytosol. Glycolate:NADP+ oxidoreductase (EC 1.1.1.26, 1.1.1.79), encoded by peg_1053.
- Isocitrate ⇌ Glyoxalate + Succinate in the cytosol. Isocitrate glyoxylate-lyase (EC 4.1.3.1), encoded by GAP.
- 4-Hydroxy-2-oxoglutarate ⇌ Glyoxalate + Pyruvate in the cytosol. 4-Hydroxy-2-oxoglutarate glyoxylate-lyase (EC 4.1.3.16, 4.1.3.42), encoded by peg_135 or peg_127.
- Glycolate + NAD ⇌ Glyoxalate + NADH + H+ in the cytosol. Glycolate:NAD+ oxidoreductase (EC 1.1.1.26, 1.1.1.29, 1.1.99.14), encoded by peg_1053.
- Tartrate → H2O + Oxaloacetate in the cytosol. (R,R)-Tartrate hydro-lyase (EC 4.2.1.32), encoded by peg_1739 and peg_1740.

Genes: GAP, peg_1053, peg_135, peg_127, peg_1739, peg_1740